Lipopolysaccharide Biosynthesis / Recycling in Limosilactobacillus reuteri
Subsystem of Lreu_merged (Lactobacillus_reuteri_MM41A_GEM), a genome-scale metabolic model of Limosilactobacillus reuteri. It holds 5 reactions and 3 genes.
The model file names no subsystems; reactions are grouped by the subsystem or pathway that their identifiers have in BiGG, VMH, KEGG or MetaCyc, so a group may be only a fragment of its pathway.

1. Lipid A transport via ABC system (periplasm) (LIPAabcpp)
   ATP [cytosol] + H2O [cytosol] + KDO(2)-lipid (A) [cytosol] -> ADP [cytosol] + H+ [cytosol] + KDO(2)-lipid (A) [periplasm] + Phosphate [cytosol]
   Genes: MBLCLPDI_01846
   Rhea 35251, 35252; MetaNetX MNXR101082

2. Lipid (cold) A transport via ABC system (periplasm) (LIPACabcpp)
   ATP [cytosol] + H2O [cytosol] + Cold adapted KDO(2)-lipid (A) [cytosol] -> ADP [cytosol] + H+ [cytosol] + Cold adapted KDO(2)-lipid (A) [periplasm] + Phosphate [cytosol]
   Genes: MBLCLPDI_01846
   MetaNetX MNXR101077

3. Galactofuranosyltransferase (LPS O16 antigen biosynthesis) (O16GALFT)
   Glucosyl-O-acetyl-rhamanosyl-N-acetylglucosamyl-undecaprenyl diphosphate + UDP-D-galacto-1,4-furanose -> Galactofuranosyl-glucosyl-O-acetyl-rhamanosyl-N-acetylglucosamyl-undecaprenyl diphosphate + H+ + UDP  (cytosol)
   Genes: MBLCLPDI_01519
   MetaNetX MNXR102085

4. Galactosyltransferase I (LPS core synthesis) (GALT1)
   Glucosyl-inner core oligosaccharide lipid A + UDPglucose -> Galactosyl-glucosyl-inner core oligosaccharide lipid A + H+ + UDP  (cytosol)
   Genes: MBLCLPDI_01520
   MetaNetX MNXR100015

5. Core oligosaccharide lipid A transport via ABC system (periplasm) (COLIPAabcpp)
   ATP [cytosol] + Core oligosaccharide lipid A [cytosol] + H2O [cytosol] -> ADP [cytosol] + Core oligosaccharide lipid A [periplasm] + H+ [cytosol] + Phosphate [cytosol]
   Genes: MBLCLPDI_01846
   MetaNetX MNXR96844

Genes: MBLCLPDI_01846, MBLCLPDI_01519, MBLCLPDI_01520